Lreu_se (Lactobacillus_reuteri_MM41A_GEM): Pantothenate and CoA biosynthesis
Organism: Limosilactobacillus reuteri
11 reactions and 7 genes.
The model file names no subsystems; reactions are grouped by the subsystem or pathway that their identifiers have in BiGG, VMH, KEGG or MetaCyc, so a group may be only a fragment of its pathway.

1. ATP:pantothenate 4'-phosphotransferase (rxn12510_c0), EC 2.7.1.33
   ATP + PAN <-> ADP + H+ + 4-phosphopantothenate  (cytosol_0)
   Genes: MBLCLPDI_01775 or MBLCLPDI_01775

2. 4 Phosphopantothenate L cysteine ligase (rxn09177_c0), EC 6.3.2.5
   CTP + L-Cysteine + 4-phosphopantothenate -> PPi + CMP + 2 H+ + (R)-4'-Phosphopantothenoyl-L-cysteine  (cytosol_0)
   Genes: MBLCLPDI_01306

3. ATP:pantothenate 4'-phosphotransferase (rxn03047_c0), EC 2.7.1.33
   ATP + N-Pantothenoylcysteine <-> ADP + H+ + (R)-4'-Phosphopantothenoyl-L-cysteine  (cytosol_0)
   Genes: MBLCLPDI_01775

4. N-[(R)-4'-Phosphopantothenoyl]-L-cysteine carboxy-lyase (rxn02341_c0), EC 4.1.1.36
   H+ + (R)-4'-Phosphopantothenoyl-L-cysteine -> CO2 + Phosphopantetheine  (cytosol_0)
   Genes: MBLCLPDI_01306 and MBLCLPDI_01306

5. ATP:pantetheine-4'-phosphate adenylyltransferase (rxn02175_c0), EC 2.7.7.3
   ATP + Phosphopantetheine <-> PPi + Dephospho-CoA  (cytosol_0)
   Genes: MBLCLPDI_00723

6. ATP:dephospho-CoA 3'-phosphotransferase (rxn00100_c0), EC 2.7.1.24
   ATP + Dephospho-CoA -> ADP + CoA + H+  (cytosol_0)
   Genes: MBLCLPDI_01380

7. ATP:pantothenate 4'-phosphotransferase (rxn02128_c0), EC 2.7.1.33, 2.7.1.34
   ATP + Pantetheine <-> ADP + H+ + Phosphopantetheine  (cytosol_0)
   Genes: MBLCLPDI_01775

8. [Acyl-carrier-protein] 4'-pantetheine-phosphohydrolase (rxn06022_c0), EC 3.1.4.14
   2 H+ + Phosphopantetheine + apo-ACP -> ACP + H2O  (cytosol_0)
   Genes: unknown gene

9. 4 Phosphopantothenate L cysteine ligase (rxn12512_c0), EC 6.3.2.5, 6.3.2.51
   ATP + L-Cysteine + 4-phosphopantothenate -> PPi + AMP + 2 H+ + (R)-4'-Phosphopantothenoyl-L-cysteine  (cytosol_0)
   Genes: MBLCLPDI_01306

10. Pantoate NADP plus 2 oxidoreductase (rxn01790_c0), EC 1.1.1.169
   NADP + Pantoate <-> NADPH + H+ + 2-Dehydropantoate  (cytosol_0)
   Genes: (MBLCLPDI_00379 or MBLCLPDI_02031) or (MBLCLPDI_00379 or MBLCLPDI_02031)

11. 5 10 Methylenetetrahydrofolate 3 methyl 2 oxobutanoate hydroxymethyltransferase (rxn00912_c0), EC 2.1.2.11
   H2O + 3-Methyl-2-oxobutanoate + 5-10-Methylenetetrahydrofolate <-> Tetrahydrofolate + 2-Dehydropantoate  (cytosol_0)
   Genes: MBLCLPDI_00150